gmx (ericamanga/SoybeanSeedModel): Transport
Organism: an organism or community that the file does not name
274 reactions and 193 genes.
The model file names no subsystems; reactions are grouped by the subsystem or pathway that their identifiers have in BiGG, VMH, KEGG or MetaCyc, so a group may be only a fragment of its pathway.

1. 1.18.1.2-RXN (1_18_1_2_RXN_p)
   2 a reduced ferredoxin [plastid] + H+ [plastid] + NADP [plastid] <-> NADPH [mitochondrion] + 2 an oxidized ferredoxin [plastid]
   Genes: GLYMA.01G165700 or GLYMA.09G024100 or GLYMA.15G130100 or GLYMA.11G077600 or GLYMA.16G127300 or GLYMA.02G047600

2. 1.2.1.13-RXN (1_2_1_13_RXN_p)
   NADPH [mitochondrion] + H+ [plastid] + 1,3-bisphospho-D-glycerate [plastid] -> NADP [plastid] + D-glyceraldehyde 3-phosphate [plastid] + phosphate [plastid]
   Genes: GLYMA.16G044900 or GLYMA.19G106800 or GLYMA.16G150200 or GLYMA.02G068800 or GLYMA.04G015900 or GLYMA.12G161000 or GLYMA.06G015900 or GLYMA.01G051800

3. GAP_3PGA_pc
   D-glyceraldehyde 3-phosphate [plastid] + 3-phospho-D-glycerate [cytosol] <-> D-glyceraldehyde 3-phosphate [cytosol] + 3-phospho-D-glycerate [plastid]

4. 3PGA_Pi_pc
   phosphate [cytosol] + 3-phospho-D-glycerate [plastid] <-> phosphate [plastid] + 3-phospho-D-glycerate [cytosol]

5. DHAP_3PGA_pc
   3-phospho-D-glycerate [cytosol] + dihydroxyacetone phosphate [plastid] <-> dihydroxyacetone phosphate [cytosol] + 3-phospho-D-glycerate [plastid]

6. DHAP_Pi_pc
   phosphate [cytosol] + dihydroxyacetone phosphate [plastid] <-> dihydroxyacetone phosphate [cytosol] + phosphate [plastid]

7. GAP_Pi_pc
   D-glyceraldehyde 3-phosphate [plastid] + phosphate [cytosol] <-> phosphate [plastid] + D-glyceraldehyde 3-phosphate [cytosol]

8. 10_FORMYL_THF_pc
   10-FORMYL-THF_p [plastid] <-> 10-FORMYL-THF_c [cytosol]

9. 2_KETOGLUTARATE_xc
   2-KETOGLUTARATE_x [peroxisome] <-> 2-oxoglutarate [cytosol]

10. 2KG_2K_ADIPATE_mc
   2K-ADIPATE_c [cytosol] + 2-oxoglutarate [mitochondrion] <-> 2-oxoglutarate [cytosol] + 2K-ADIPATE_m [mitochondrion]

11. 2KG_ACONITATE_mc
   H+ [cytosol] + 2-oxoglutarate [mitochondrion] + cis-aconitate [cytosol] <-> H+ [mitochondrion] + 2-oxoglutarate [cytosol] + cis-aconitate [mitochondrion]

12. 2KG_CIT_mc
   H+ [cytosol] + 2-oxoglutarate [mitochondrion] + citrate [cytosol] <-> H+ [mitochondrion] + 2-oxoglutarate [cytosol] + citrate [mitochondrion]

13. 2KG_ISOCITRATE_mc
   H+ [cytosol] + 2-oxoglutarate [mitochondrion] + D-threo-isocitrate [cytosol] <-> H+ [mitochondrion] + 2-oxoglutarate [cytosol] + D-threo-isocitrate [mitochondrion]

14. 2KG_MAL_mc
   (S)-malate [cytosol] + 2-oxoglutarate [mitochondrion] <-> 2-oxoglutarate [cytosol] + (S)-malate [mitochondrion]

15. 2KG_MAL_pc
   (S)-malate [cytosol] + 2-oxoglutarate [plastid] <-> 2-oxoglutarate [cytosol] + (S)-malate [plastid]

16. 2KG_OAA_mc
   2-oxoglutarate [mitochondrion] + Oxaloacetate [cytosol] <-> 2-oxoglutarate [cytosol] + Oxaloacetate [mitochondrion]

17. 2KG_SUC_mc
   succinate [cytosol] + 2-oxoglutarate [mitochondrion] <-> 2-oxoglutarate [cytosol] + succinate [mitochondrion]

18. MAL_SUC_mc
   succinate [cytosol] + (S)-malate [mitochondrion] <-> (S)-malate [cytosol] + succinate [mitochondrion]

19. GLT_MAL_pc
   (S)-malate [cytosol] + L-glutamate [plastid] <-> L-glutamate [cytosol] + (S)-malate [plastid]

20. GLN_GLU_mc
   L-glutamate [cytosol] + L-glutamine [mitochondrion] <-> L-glutamine [cytosol] + L-glutamate [mitochondrion]

21. GLN_GLU_pc
   L-glutamate [cytosol] + L-glutamine [plastid] <-> L-glutamine [cytosol] + L-glutamate [plastid]

22. PROLINE-MULTI (PROLINE_MULTI_p)
   NADPH [mitochondrion] + H+ [plastid] + ATP [plastid] + L-glutamate [plastid] -> NADP [plastid] + phosphate [plastid] + ADP [plastid] + L-glutamate-5-semialdehyde [plastid]

23. L_ASPARTATE_GLU_mc
   L-glutamate [cytosol] + L-aspartate [mitochondrion] <-> L-aspartate [cytosol] + L-glutamate [mitochondrion]

24. PRO_GLU_mc
   L-glutamate [cytosol] + L-proline [mitochondrion] <-> L-glutamate [mitochondrion] + L-proline [cytosol]

25. PRO_mc
   L-proline [mitochondrion] <-> L-proline [cytosol]

26. PRO_pc
   L-Proline [plastid] <-> L-proline [cytosol]

27. L_ASPARTATE_pc
   L-ASPARTATE_p [plastid] <-> L-aspartate [cytosol]

28. L_ASPARTATE_xc
   L-ASPARTATE_x [peroxisome] <-> L-aspartate [cytosol]

29. GLT_xc
   L-Glutamate [peroxisome] <-> L-glutamate [cytosol]

30. MALIC-NADP-RXN (MALIC_NADP_RXN_p)
   NADP [plastid] + (S)-malate [plastid] -> NADPH [mitochondrion] + CARBON-DIOXIDE_p [plastid] + Pyruvate [plastid]
   Genes: GLYMA.18G124100 or GLYMA.05G227400 or GLYMA.01G008500 or GLYMA.08G201200 or GLYMA.08G034300 or GLYMA.16G077800 or GLYMA.04G086300 or GLYMA.13G354900 or GLYMA.06G087800 or GLYMA.15G204400 or GLYMA.07G015700 or GLYMA.18G261800 or GLYMA.15G241700 or GLYMA.15G019300

31. CO2_pc
   CARBON-DIOXIDE_p [plastid] <-> CO2 [cytosol]

32. PYRUVATE_pc
   Pyruvate [plastid] <-> pyruvate [cytosol]

33. PYRUVATE_H_mc
   H+ [mitochondrion] + pyruvate [mitochondrion] <-> pyruvate [cytosol] + Pumped-PROTON_m [mitochondrion]

34. Pi_H_mc
   H+ [mitochondrion] + phosphate [mitochondrion] <-> Pumped-PROTON_m [mitochondrion] + phosphate [cytosol]

35. OAA_MAL_pc
   (S)-malate [cytosol] + Oxaloacetate [plastid] <-> (S)-malate [plastid] + Oxaloacetate [cytosol]

36. OAA_ACONITATE_mc
   H+ [cytosol] + cis-aconitate [cytosol] + Oxaloacetate [mitochondrion] <-> H+ [mitochondrion] + cis-aconitate [mitochondrion] + Oxaloacetate [cytosol]

37. CIT_ACONITATE_mc
   cis-aconitate [cytosol] + citrate [mitochondrion] <-> cis-aconitate [mitochondrion] + citrate [cytosol]

38. ISOCITRATE_ACONITATE_mc
   cis-aconitate [cytosol] + D-threo-isocitrate [mitochondrion] <-> cis-aconitate [mitochondrion] + D-threo-isocitrate [cytosol]

39. MAL_ACONITATE_mc
   H+ [cytosol] + cis-aconitate [cytosol] + (S)-malate [mitochondrion] <-> H+ [mitochondrion] + (S)-malate [cytosol] + cis-aconitate [mitochondrion]

40. SUC_ACONITATE_mc
   H+ [cytosol] + cis-aconitate [cytosol] + succinate [mitochondrion] <-> H+ [mitochondrion] + succinate [cytosol] + cis-aconitate [mitochondrion]

41. OAA_SUC_mc
   succinate [cytosol] + Oxaloacetate [mitochondrion] <-> Oxaloacetate [cytosol] + succinate [mitochondrion]

42. OAA_CIT_mc
   H+ [cytosol] + citrate [cytosol] + Oxaloacetate [mitochondrion] <-> H+ [mitochondrion] + citrate [mitochondrion] + Oxaloacetate [cytosol]

43. CIT_ISOCITRATE_mc
   citrate [mitochondrion] + D-threo-isocitrate [cytosol] <-> citrate [cytosol] + D-threo-isocitrate [mitochondrion]

44. CIT_H_rev_vc
   citrate [cytosol] + 3 Pumped-PROTON_v [vacuole] -> 3 H+ [cytosol] + Citrate [vacuole]

45. CIT_H_vc
   3 Pumped-PROTON_v [vacuole] + Citrate [vacuole] -> 3 H+ [cytosol] + citrate [cytosol]

46. CIT_xc
   Citrate [peroxisome] <-> citrate [cytosol]

47. MAL_CIT_mc
   H+ [cytosol] + citrate [cytosol] + (S)-malate [mitochondrion] <-> H+ [mitochondrion] + (S)-malate [cytosol] + citrate [mitochondrion]

48. SUC_CIT_mc
   H+ [cytosol] + citrate [cytosol] + succinate [mitochondrion] <-> H+ [mitochondrion] + succinate [cytosol] + citrate [mitochondrion]

49. SUC_FUM_mc
   succinate [mitochondrion] + fumarate [cytosol] <-> succinate [cytosol] + fumarate [mitochondrion]

50. SUC_ISOCITRATE_mc
   H+ [cytosol] + D-threo-isocitrate [cytosol] + succinate [mitochondrion] <-> H+ [mitochondrion] + succinate [cytosol] + D-threo-isocitrate [mitochondrion]

51. SUC_Pi_mc
   phosphate [cytosol] + succinate [mitochondrion] <-> succinate [cytosol] + phosphate [mitochondrion]

52. SUC_SO4_mc
   succinate [mitochondrion] + sulfate [cytosol] <-> succinate [cytosol] + Sulfate [mitochondrion]

53. SUC_xc
   Succinate [peroxisome] <-> succinate [cytosol]

54. MAL_SO4_mc
   (S)-malate [mitochondrion] + sulfate [cytosol] <-> (S)-malate [cytosol] + Sulfate [mitochondrion]

55. MAL_H_rev_vc
   (S)-malate [cytosol] + 2 Pumped-PROTON_v [vacuole] -> 2 H+ [cytosol] + L-Malate [vacuole]

56. MAL_H_vc
   2 Pumped-PROTON_v [vacuole] + L-Malate [vacuole] -> 2 H+ [cytosol] + (S)-malate [cytosol]

57. MAL_ISOCITRATE_mc
   H+ [cytosol] + D-threo-isocitrate [cytosol] + (S)-malate [mitochondrion] <-> H+ [mitochondrion] + (S)-malate [cytosol] + D-threo-isocitrate [mitochondrion]

58. MAL_Pi_mc
   phosphate [cytosol] + (S)-malate [mitochondrion] <-> (S)-malate [cytosol] + phosphate [mitochondrion]

59. MAL_xc
   L-Malate [peroxisome] <-> (S)-malate [cytosol]

60. OAA_MAL_mc
   (S)-malate [cytosol] + Oxaloacetate [mitochondrion] <-> (S)-malate [mitochondrion] + Oxaloacetate [cytosol]

61. OAA_ISOCITRATE_mc
   H+ [cytosol] + D-threo-isocitrate [cytosol] + Oxaloacetate [mitochondrion] <-> H+ [mitochondrion] + D-threo-isocitrate [mitochondrion] + Oxaloacetate [cytosol]

62. OAA_Pi_mc
   phosphate [cytosol] + Oxaloacetate [mitochondrion] <-> Oxaloacetate [cytosol] + phosphate [mitochondrion]

63. OAA_SO4_mc
   Oxaloacetate [mitochondrion] + sulfate [cytosol] <-> Oxaloacetate [cytosol] + Sulfate [mitochondrion]

64. OAA_xc
   Oxaloacetate [peroxisome] <-> Oxaloacetate [cytosol]

65. THREO_DS_ISO_CITRATE_xc
   THREO-DS-ISO-CITRATE_x [peroxisome] <-> D-threo-isocitrate [cytosol]

66. 2KETOBUTYRYL-TRANS (2KETOBUTYRYL_TRANS_mc)
   acetoacetate [cytosol] <-> 3-KETOBUTYRATE_m [mitochondrion]

67. 2OXOBUT-TRANS (2OXOBUT_TRANS_pc)
   2-oxobutanoate [plastid] <-> 2-oxobutanoate [cytosol]

68. 2OXOBUT-TRANS (2OXOBUT_TRANS_mc)
   2-oxobutanoate [cytosol] <-> 2-OXOBUTANOATE_m [mitochondrion]

69. 3_HYDROXY_PROPIONATE_mc
   3-HYDROXY-PROPIONATE_m [mitochondrion] <-> 3-HYDROXY-PROPIONATE_c [cytosol]

70. 4_AMINO_BUTYRATE_mc
   4-AMINO-BUTYRATE_m [mitochondrion] <-> 4-AMINO-BUTYRATE_c [cytosol]

71. 5_METHYL_THF_pc
   5-METHYL-THF_p [plastid] <-> 5-METHYL-THF_c [cytosol]

72. phosphogluconate dehydrogenase [NAD(P)+-dependent, decarboxylating] (6PGLUCONDEHYDROG_RXN_p)
   NADP [plastid] + D-gluconate 6-phosphate [plastid] -> NADPH [mitochondrion] + CARBON-DIOXIDE_p [plastid] + D-ribulose 5-phosphate [plastid]

73. ACETALD_mc
   Acetaldehyde [mitochondrion] <-> Acetaldehyde [cytosol]

74. ketol-acid reductoisomerase (ACETOLACTREDUCTOISOM_RXN_p)
   NADPH [mitochondrion] + H+ [plastid] + (S)-2-acetolactate [plastid] -> NADP [plastid] + (R)-2,3-dihydroxy-3-methylbutanoate [plastid]
   Genes: GLYMA.06G283200 or GLYMA.12G210000 or GLYMA.13G291300 or GLYMA.12G122900 or GLYMA.04G181400

75. ACETOOHBUTREDUCTOISOM-RXN (ACETOOHBUTREDUCTOISOM_RXN_p)
   NADPH [mitochondrion] + H+ [plastid] + (S)-2-aceto-2-hydroxybutanoate [plastid] -> NADP [plastid] + (R)-2,3-dihydroxy-3-methylpentanoate [plastid]

76. ACET_mc
   acetate [mitochondrion] <-> Acetate [cytosol]

77. ACET_pc
   Acetate [plastid] <-> Acetate [cytosol]

78. ACET_xc
   Acetate [peroxisome] <-> Acetate [cytosol]

79. ACRYLYL_COA_xc
   acryloyl-CoA [peroxisome] <-> acryloyl-CoA [cytosol]

80. ACRYLYL_COA_mc
   acryloyl-CoA [cytosol] <-> acryloyl-CoA [mitochondrion]

81. ADP_pc
   ADP [plastid] <-> ADP [cytosol]

82. AMINO_OH_HYDROXYMETHYL_DIHYDROPTERIDINE_mc
   AMINO-OH-HYDROXYMETHYL-DIHYDROPTERIDINE_m [mitochondrion] <-> AMINO-OH-HYDROXYMETHYL-DIHYDROPTERIDINE_c [cytosol]

83. AMMONIA_vc
   ammonia [cytosol] <-> NH3 [vacuole]

84. AMP_ATP_xc
   ATP [cytosol] + AMP [peroxisome] <-> AMP [cytosol] + ATP [peroxisome]

85. AMP_pc
   AMP [plastid] <-> AMP [cytosol]

86. ARACHIDIC (ARACHIDIC_ACID_xc)
   H2O [cytosol] + ATP [cytosol] + arachidate [cytosol] -> H+ [cytosol] + phosphate [cytosol] + ADP [cytosol] + arachidate [peroxisome]

87. ARG_mc
   L-arginine [mitochondrion] <-> L-arginine [cytosol]

88. ARG_CITRULLINE_mc
   L-arginine [mitochondrion] + L-citrulline [cytosol] <-> L-arginine [cytosol] + L-citrulline [mitochondrion]

89. ARG_HIS_mc
   L-arginine [mitochondrion] + L-histidine [cytosol] <-> L-arginine [cytosol] + L-Histidine [mitochondrion]

90. ARG_LYS_mc
   L-lysine [cytosol] + L-arginine [mitochondrion] <-> L-arginine [cytosol] + L-Lysine [mitochondrion]

91. ARG_ORNITHINE_mc
   L-arginine [mitochondrion] + L-ornithine [cytosol] <-> L-arginine [cytosol] + L-ornithine [mitochondrion]

92. HIS_ORNITHINE_mc
   L-Histidine [mitochondrion] + L-ornithine [cytosol] <-> L-ornithine [mitochondrion] + L-histidine [cytosol]

93. HIS_CITRULLINE_mc
   L-citrulline [cytosol] + L-Histidine [mitochondrion] <-> L-citrulline [mitochondrion] + L-histidine [cytosol]

94. HIS_pc
   L-Histidine [plastid] <-> L-histidine [cytosol]

95. LYS_HIS_mc
   L-histidine [cytosol] + L-Lysine [mitochondrion] <-> L-lysine [cytosol] + L-Histidine [mitochondrion]

96. LYS_CITRULLINE_mc
   L-citrulline [cytosol] + L-Lysine [mitochondrion] <-> L-lysine [cytosol] + L-citrulline [mitochondrion]

97. LYS_ORNITHINE_mc
   L-Lysine [mitochondrion] + L-ornithine [cytosol] <-> L-lysine [cytosol] + L-ornithine [mitochondrion]

98. LYS_pc
   L-Lysine [plastid] <-> L-lysine [cytosol]

99. ORNITHINE_CITRULLINE_mc
   L-ornithine [mitochondrion] + L-citrulline [cytosol] <-> L-citrulline [mitochondrion] + L-ornithine [cytosol]

100. ORNITHINE_CITRULLINE_pc
   L-ornithine [plastid] + L-citrulline [cytosol] <-> L-ornithine [cytosol] + L-citrulline [plastid]

101. L_CITRULLINE_pc
   L-citrulline [plastid] <-> L-citrulline [cytosol]

102. ASCORBATE_CPD_330_mc
   L-ascorbate [mitochondrion] + L-galactono-1,4-lactone [cytosol] <-> L-ascorbate [cytosol] + L-galactono-1,4-lactone [mitochondrion]

103. ASPARTATE-SEMIALDEHYDE-DEHYDROGENASE-RXN (ASPARTATE_SEMIALDEHYDE_DEHYDROGENASE_RXN_p)
   NADPH [mitochondrion] + H+ [plastid] + L-aspartyl-4-phosphate [plastid] -> NADP [plastid] + phosphate [plastid] + L-aspartate-semialdehyde [plastid]
   Genes: GLYMA.05G240700 or GLYMA.08G047800

104. HOMOSERDEHYDROG_RXN_(NADP)_p
   NADPH [mitochondrion] + H+ [plastid] + L-aspartate-semialdehyde [plastid] -> NADP [plastid] + L-homoserine [plastid]
   Genes: GLYMA.07G116600 or GLYMA.20G053200 or GLYMA.08G107800 or GLYMA.18G002900 or GLYMA.05G151100

105. ATP_ADP_Pi_pc
   phosphate [cytosol] + ADP [cytosol] + ATP [plastid] <-> phosphate [plastid] + ATP [cytosol] + ADP [plastid]

106. ATP_ADP_mc
   ADP [cytosol] + ATP [mitochondrion] <-> ATP [cytosol] + ADP [mitochondrion]

107. ATP_ADP_xc
   ADP [cytosol] + ATP [peroxisome] <-> ATP [cytosol] + ADP [peroxisome]

108. ATP_AMP_mc
   AMP [cytosol] + ATP [mitochondrion] <-> ATP [cytosol] + AMP [mitochondrion]

109. ATP_pc
   ATP [plastid] <-> ATP [cytosol]

110. Alpha-Linolenate (Alpha_Linolenate_pc)
   Alpha-linolenate [plastid] <-> Alpha-linolenate [cytosol]

111. LINOLENIC (LINOLENIC_ACID_xc)
   H2O [cytosol] + ATP [cytosol] + Alpha-linolenate [cytosol] -> H+ [cytosol] + phosphate [cytosol] + ADP [cytosol] + Alpha-linolenate [peroxisome]

112. CO2_mc
   CO2 [mitochondrion] <-> CO2 [cytosol]

113. CO2_xc
   CARBON-DIOXIDE_x [peroxisome] <-> CO2 [cytosol]

114. CPD_4211_xc
   CPD-4211_x [peroxisome] <-> CPD-4211_c [cytosol]

115. CPD_499_xc
   CPD-499_x [peroxisome] <-> CPD-499_c [cytosol]

116. CYS_mc
   L-Cysteine [mitochondrion] <-> L-cysteine [cytosol]

117. CYS_pc
   L-Cysteine [plastid] <-> L-cysteine [cytosol]

118. DELTA3_ISOPENTENYL_PP_xc
   DELTA3-ISOPENTENYL-PP_x [peroxisome] <-> DELTA3-ISOPENTENYL-PP_c [cytosol]

119. DELTA3_ISOPENTENYL_PP_pc
   DELTA3-ISOPENTENYL-PP_p [plastid] <-> DELTA3-ISOPENTENYL-PP_c [cytosol]

120. DI_H_OROTATE_pc
   DI-H-OROTATE_p [plastid] <-> DI-H-OROTATE_c [cytosol]

121. DIHYDROPICRED_RXN_(NADP)_p
   NADPH [mitochondrion] + H+ [plastid] + 2-3-DIHYDRODIPICOLINATE_p [plastid] -> NADP [plastid] + (S)-2,3,4,5-tetrahydrodipicolinate [plastid]
   Genes: GLYMA.07G060300 or GLYMA.16G028900

122. DUMP_mc
   dUMP [mitochondrion] <-> dUMP [cytosol]

123. DXPREDISOM-RXN (DXPREDISOM_RXN_p)
   NADPH [mitochondrion] + H+ [plastid] + 1-deoxy-D-xylulose 5-phosphate [plastid] -> NADP [plastid] + 2-C-methyl-D-erythritol 4-phosphate [plastid]
   Genes: GLYMA.17G066500 or GLYMA.13G093900 or GLYMA.16G089000 or GLYMA.05G037500 or GLYMA.17G089600

124. Dodecanoate (Dodecanoate_pc)
   ddca [plastid] <-> laurate [cytosol]

125. DODECANOATE (DODECANOATE_xc)
   H2O [cytosol] + ATP [cytosol] + laurate [cytosol] -> H+ [cytosol] + phosphate [cytosol] + ADP [cytosol] + ddca [peroxisome]

126. FORMATE_mc
   Formate [mitochondrion] <-> Formate [cytosol]

127. FORMATE_pc
   Formate [plastid] <-> Formate [cytosol]

128. FUM_pc
   Fumarate [plastid] <-> fumarate [cytosol]

129. FUM_H_rev_vc
   fumarate [cytosol] + 2 Pumped-PROTON_v [vacuole] -> 2 H+ [cytosol] + Fumarate [vacuole]

130. FUM_H_vc
   2 Pumped-PROTON_v [vacuole] + Fumarate [vacuole] -> 2 H+ [cytosol] + fumarate [cytosol]

131. G6P_Pi_pc
   phosphate [cytosol] + beta;-D-glucose 6-phosphate [plastid] <-> phosphate [plastid] + beta;-D-glucose 6-phosphate [cytosol]

132. GLC_pc
   beta-D-Glucose [plastid] -> beta;-D-glucose [cytosol]

133. GLC_H_rev_vc
   beta;-D-glucose [cytosol] + Pumped-PROTON_v [vacuole] -> H+ [cytosol] + beta-D-Glucose [vacuole]

134. GLC_vc
   beta-D-Glucose [vacuole] -> beta;-D-glucose [cytosol]

135. GLU6PDEHYDROG-RXN (GLU6PDEHYDROG_RXN_p)
   NADP [plastid] + beta;-D-glucose 6-phosphate [plastid] -> NADPH [mitochondrion] + H+ [plastid] + 6-phospho D-glucono-1,5-lactone [plastid]
   Genes: GLYMA.16G063200 or GLYMA.08G198300 or GLYMA.18G284600 or GLYMA.19G077300 or GLYMA.07G013800 or GLYMA.02G096800 or GLYMA.19G082300 or GLYMA.19G226700 or GLYMA.08G199000 or GLYMA.03G229400

136. GLUTACONYL_COA_CO_A_mc
   coenzyme A [cytosol] + GLUTACONYL-COA_m [mitochondrion] <-> coenzyme A [mitochondrion] + GLUTACONYL-COA_c [cytosol]

137. GLUTACONYL_COA_CO_A_xc
   coenzyme A [cytosol] + GLUTACONYL-COA_x [peroxisome] <-> coenzyme A [peroxisome] + GLUTACONYL-COA_c [cytosol]

138. GLUTATHIONE-REDUCT-NADPH-RXN (GLUTATHIONE_REDUCT_NADPH_RXN_p)
   NADPH [mitochondrion] + H+ [plastid] + glutathione disulfide [plastid] -> NADP [plastid] + 2 glutathione [plastid]
   Genes: GLYMA.07G250600 or GLYMA.05G163500 or GLYMA.16G155700 or GLYMA.10G032100 or GLYMA.02G142000 or GLYMA.02G074200 or GLYMA.02G141800

139. GLUTATHIONE_pc
   glutathione [plastid] <-> GSH [cytosol]

140. GLUTRNAREDUCT_RXN_p
   NADPH [mitochondrion] + L-glutamyl-tRNAGlu [plastid] -> NADP [plastid] + tRNAGlu [plastid] + glutamate-1-semialdehyde [plastid]
   Genes: GLYMA.07G184700 or GLYMA.14G185700 or GLYMA.08G064700 or GLYMA.04G089800 or GLYMA.06G091600 or GLYMA.02G218300

141. GLUTSEMIALDEHYDROG-RXN (GLUTSEMIALDEHYDROG_RXN_p)
   NADPH [mitochondrion] + H+ [plastid] + gamma;-L-glutamyl 5-phosphate [plastid] -> NADP [plastid] + phosphate [plastid] + L-glutamate-5-semialdehyde [plastid]
   Genes: GLYMA.14G110800 or GLYMA.14G065600 or GLYMA.01G099800 or GLYMA.07G137300 or GLYMA.18G034300 or GLYMA.18G188000 or GLYMA.03G069400 or GLYMA.02G251100

142. GLYOXYLATE-REDUCTASE-NADP+-RXN (GLYOXYLATE_REDUCTASE_NADP_RXN_p)
   NADPH [mitochondrion] + H+ [plastid] + Glyoxalate [plastid] -> NADP [plastid] + Glycolate [plastid]
   Genes: GLYMA.07G081800 or GLYMA.07G082100 or GLYMA.03G020000 or GLYMA.03G019900 or GLYMA.07G082000 or GLYMA.08G205000 or GLYMA.07G081900 or GLYMA.13G349100

143. Glycolate_pc
   Glycolate [plastid] <-> Glycolate [cytosol]

144. Glycolate_xc
   Glycolate [peroxisome] <-> Glycolate [cytosol]

145. GLYOX_pc
   Glyoxalate [plastid] <-> Glyoxalate [cytosol]

146. GLYOX_xc
   Glyoxalate [peroxisome] <-> Glyoxalate [cytosol]

147. GLY_mc
   Glycine [mitochondrion] <-> Glycine [cytosol]

148. GLY_pc
   Glycine [plastid] <-> Glycine [cytosol]

149. GLY_xc
   Glycine [peroxisome] <-> Glycine [cytosol]

150. Glycerate_xc
   Glycerate [peroxisome] <-> Glycerate [cytosol]

151. GLYCERATE_pc
   Glycerate [plastid] <-> Glycerate [cytosol]

152. H(ATP)_rev_vc
   H+ [cytosol] + H2O [cytosol] + ATP [cytosol] -> phosphate [cytosol] + ADP [cytosol] + 2 Pumped-PROTON_v [vacuole]

153. CA2_rev_vc
   CA+2_c [cytosol] + 3 Pumped-PROTON_v [vacuole] -> 3 H+ [cytosol] + CA+2_v [vacuole]

154. FRU_H_rev_vc
   Pumped-PROTON_v [vacuole] + D-Fructose [cytosol] -> H+ [cytosol] + D-Fructose [vacuole]

155. FRU_vc
   D-Fructose [vacuole] -> D-Fructose [cytosol]

156. INOSITOL_H_vc
   Pumped-PROTON_v [vacuole] + MYO-INOSITOL_v [vacuole] -> H+ [cytosol] + myo-inositol [cytosol]

157. K_rev_vc
   Pumped-PROTON_v [vacuole] + K+_c [cytosol] -> H+ [cytosol] + K+_v [vacuole]

158. MG2_rev_vc
   2 Pumped-PROTON_v [vacuole] + MG+2_c [cytosol] -> 2 H+ [cytosol] + MG+2_v [vacuole]

159. NITRATE_H_rev_vc
   Pumped-PROTON_v [vacuole] + 2 nitrate [cytosol] -> H+ [cytosol] + 2 Nitrate [vacuole]

160. NITRATE_vc
   Nitrate [vacuole] -> nitrate [cytosol]

161. SUCROSE_H_vc
   Pumped-PROTON_v [vacuole] + sucrose [vacuole] -> H+ [cytosol] + sucrose [cytosol]

162. SUCROSE_rev_vc
   sucrose [cytosol] -> sucrose [vacuole]

163. H(PPi)_rev_vc
   H2O [cytosol] + diphosphate [cytosol] -> 2 phosphate [cytosol] + Pumped-PROTON_v [vacuole]

164. H2O_mc
   H2O [mitochondrion] <-> H2O [cytosol]

165. H2O_pc
   H2O [plastid] <-> H2O [cytosol]

166. H2O_vc
   H2O [vacuole] <-> H2O [cytosol]

167. H2O_xc
   H2O [peroxisome] <-> H2O [cytosol]

168. HOMO_CYS_pc
   HOMO-CYS_p [plastid] <-> HOMO-CYS_c [cytosol]

169. HS_mc
   H2S [mitochondrion] <-> hydrogen sulfide [cytosol]

170. HS_pc
   hydrogen sulfide [plastid] <-> hydrogen sulfide [cytosol]

171. HYDROXYPHNYL-TRANS (HYDROXYPHNYL_TRANS_pc)
   4-hydroxyphenylpyruvate [plastid] <-> 4-hydroxyphenylpyruvate [cytosol]

172. HYDROXYPYRUVATE-REDUCTASE-RXN (HYDROXYPYRUVATE_REDUCTASE_RXN_NADP_p)
   NADPH [mitochondrion] + H+ [plastid] + hydroxypyruvate [plastid] -> NADP [plastid] + Glycerate [plastid]
   Genes: GLYMA.07G081800 or GLYMA.04G110700 or GLYMA.07G082100 or GLYMA.03G020000 or GLYMA.03G019900 or GLYMA.07G082000 or GLYMA.10G281400 or GLYMA.08G205000 or GLYMA.20G107800 or GLYMA.07G081900 or GLYMA.07G019900 or GLYMA.18G237800 or GLYMA.09G255200

173. ILE_mc
   L-Isoleucine [mitochondrion] <-> L-Isoleucine [cytosol]

174. ILE_pc
   L-Isoleucine [plastid] <-> L-Isoleucine [cytosol]

175. INDOLE_ACETATE_AUXIN_pc
   Indoleacetate [plastid] <-> indole-3-acetate [cytosol]

176. ISPH2-RXN (ISPH2_RXN_NADP_p)
   NADPH [mitochondrion] + H+ [plastid] + 1-hydroxy-2-methyl-2-(E)-butenyl 4-diphosphate [plastid] -> NADP [plastid] + H2O [plastid] + DELTA3-ISOPENTENYL-PP_p [plastid]
   Genes: GLYMA.12G046000 or GLYMA.11G120900

177. L_GAMMA_GLUTAMYLCYSTEINE_pc
   L-GAMMA-GLUTAMYLCYSTEINE_p [plastid] <-> L-GAMMA-GLUTAMYLCYSTEINE_c [cytosol]

178. LEU_mc
   L-Leucine [mitochondrion] <-> L-Leucine [cytosol]

179. LEU_pc
   L-Leucine [plastid] <-> L-Leucine [cytosol]

180. Linoleate (Linoleate_pc)
   Linoleate [plastid] <-> Linoleate [cytosol]

181. LINOLEIC (LINOLEIC_ACID_xc)
   H2O [cytosol] + Linoleate [cytosol] + ATP [cytosol] -> H+ [cytosol] + phosphate [cytosol] + ADP [cytosol] + Linoleate [peroxisome]

182. MALATE-DEHYDROGENASE-NADP+-RXN (MALATE_DEHYDROGENASE_NADP_RXN_p)
   NADPH [mitochondrion] + H+ [plastid] + Oxaloacetate [plastid] -> NADP [plastid] + (S)-malate [plastid]
   Genes: GLYMA.20G192200 or GLYMA.10G197700

183. MALTOSE_pc
   Maltose [plastid] <-> maltose [cytosol]

184. METHYLENE_THF_mc
   METHYLENE-THF_m [mitochondrion] <-> METHYLENE-THF_c [cytosol]

185. METHYLENE_THF_pc
   METHYLENE-THF_p [plastid] <-> METHYLENE-THF_c [cytosol]

186. MET_pc
   L-Methionine [plastid] <-> L-Methionine [cytosol]

187. MTOB_pc
   CPD-479_p [plastid] <-> CPD-479_c [cytosol]

188. Myristate (Myristate_pc)
   CPD-7836_p [plastid] <-> myristate [cytosol]

189. CPD-7836 (CPD_7836_xc)
   H2O [cytosol] + ATP [cytosol] + myristate [cytosol] -> H+ [cytosol] + phosphate [cytosol] + ADP [cytosol] + CPD-7836_x [peroxisome]

190. N-ACETYLGLUTPREDUCT-RXN (N_ACETYLGLUTPREDUCT_RXN_p)
   NADPH [mitochondrion] + H+ [plastid] + N-acetylglutamyl-phosphate [plastid] -> NADP [plastid] + phosphate [plastid] + N-acetyl-L-glutamate 5-semialdehyde [plastid]
   Genes: GLYMA.08G079000 or GLYMA.09G127500 or GLYMA.20G009400 or GLYMA.07G179700

191. NADPHoxp_tx
   NADPH [mitochondrion] + H+ [plastid] + 0.5 oxygen [plastid] -> NADP [plastid] + H2O [plastid]

192. NH3_mc
   NH3 [mitochondrion] <-> ammonia [cytosol]

193. NH3_pc
   NH3 [plastid] <-> ammonia [cytosol]

194. NH3_xc
   NH3 [peroxisome] <-> ammonia [cytosol]

195. NICOTINATE_NUCLEOTIDE_pc
   Nicotinate ribonucleotide [plastid] <-> Nicotinate ribonucleotide [cytosol]

196. NITRITE_pc
   Nitrite [plastid] <-> Nitrite [cytosol]

197. O2_mc
   OXYGEN-MOLECULE_m [mitochondrion] <-> oxygen [cytosol]

198. O2_pc
   oxygen [plastid] <-> oxygen [cytosol]

199. O2_xc
   oxygen [peroxisome] <-> oxygen [cytosol]

200. OROTATE_pc
   Orotate [plastid] <-> Orotate [cytosol]

201. Oleate (Oleate_pc)
   OLEATE-CPD_p [plastid] <-> oleate [cytosol]

202. OLEATE_CPD (OLEATE_CPD_xc)
   H2O [cytosol] + ATP [cytosol] + oleate [cytosol] -> H+ [cytosol] + phosphate [cytosol] + ADP [cytosol] + OLEATE-CPD_x [peroxisome]

203. P_AMINO_BENZOATE_mc
   P-AMINO-BENZOATE_m [mitochondrion] <-> P-AMINO-BENZOATE_c [cytosol]

204. P_AMINO_BENZOATE_pc
   P-AMINO-BENZOATE_p [plastid] <-> P-AMINO-BENZOATE_c [cytosol]

205. PALMITATE_pc
   Palmitate [plastid] <-> palmitate [cytosol]

206. PALMITATE_rev_xc
   2 H2O [cytosol] + 2 ATP [cytosol] + palmitate [cytosol] -> 2 H+ [cytosol] + 2 phosphate [cytosol] + 2 ADP [cytosol] + Palmitate [peroxisome]

207. PALMITATE_xc
   2 H2O [cytosol] + 2 ATP [cytosol] + Palmitate [peroxisome] -> 2 H+ [cytosol] + 2 phosphate [cytosol] + 2 ADP [cytosol] + palmitate [cytosol]

208. PAPS_pc
   3-phosphoadenylylsulfate [plastid] <-> 3-phosphoadenylylsulfate [cytosol]

209. PEP_Pi_pc
   phosphate [cytosol] + phosphoenolpyruvate [plastid] <-> phosphate [plastid] + phosphoenolpyruvate [cytosol]

210. PHE_pc
   L-Phenylalanine [plastid] <-> L-Phenylalanine [cytosol]

211. PROPIONYL_COA_mc
   propanoyl-CoA [mitochondrion] <-> propanoyl-CoA [cytosol]

212. PROPIONYL_COA_xc
   propanoyl-CoA [cytosol] <-> propanoyl-CoA [peroxisome]

213. PROTON_mc
   H+ [cytosol] <-> H+ [mitochondrion]

214. PROTON_pc
   H+ [cytosol] <-> H+ [plastid]

215. PROTON_vc
   H+ [cytosol] <-> H+ [vacuole]

216. PROTON_xc
   H+ [cytosol] <-> H+ [peroxisome]

217. PROTOPORPHYRINOGEN_mc
   ProtoporphyrinogenIX [mitochondrion] <-> ProtoporphyrinogenIX [cytosol]

218. PYRROLINECARBREDUCT-RXN (PYRROLINECARBREDUCT_RXN_NADP_p)
   NADPH [mitochondrion] + 2 H+ [plastid] + (S)-1-pyrroline-5-carboxylate [plastid] -> NADP [plastid] + L-Proline [plastid]
   Genes: GLYMA.19G131500 or GLYMA.03G129100

219. Pi_H_pc
   H+ [plastid] + phosphate [plastid] <-> H+ [cytosol] + phosphate [cytosol]

220. Pi_vc
   Phosphate [vacuole] <-> phosphate [cytosol]

221. Pi_xc
   Phosphate [peroxisome] <-> phosphate [cytosol]

222. monodehydroascorbate reductase (NADPH) (RXN_3522_p)
   NADPH [mitochondrion] + 2 monodehydroascorbate radical [plastid] -> H+ [plastid] + NADP [plastid] + 2 L-ascorbate [plastid]
   Genes: GLYMA.10G067500 or GLYMA.11G209100

223. magnesium-protoporphyrin-IX 13-monomethyl ester,NADPH:oxygen monooxygenase (RXN_5282_p)
   NADPH [mitochondrion] + H+ [plastid] + oxygen [plastid] + magnesium-protoporphyrin IX 13-monomethyl ester [plastid] -> NADP [plastid] + H2O [plastid] + 131-hydroxy-magnesium-protoporphyrin IX 13-monomethyl ester [plastid]
   Genes: GLYMA.18G049400 or GLYMA.11G201500 or GLYMA.19G123800 or GLYMA.03G119500

224. 131-hydroxy-magnesium-protoporphyrin IX 13-monomethyl ester 13-dehydrogenase (RXN_5283_p)
   NADPH [mitochondrion] + H+ [plastid] + oxygen [plastid] + 131-hydroxy-magnesium-protoporphyrin IX 13-monomethyl ester [plastid] -> NADP [plastid] + 2 H2O [plastid] + 131-oxo-magnesium-protoporphyrin IX 13-monomethyl ester [plastid]
   Genes: GLYMA.18G049400 or GLYMA.11G201500 or GLYMA.19G123800 or GLYMA.03G119500

225. 131-oxo-magnesium-protoporphyrin IX 13-monomethyl ester dehydrogenase (RXN_5284_p)
   NADPH [mitochondrion] + oxygen [plastid] + 131-oxo-magnesium-protoporphyrin IX 13-monomethyl ester [plastid] -> NADP [plastid] + 2 H2O [plastid] + 2,4-divinyl protochlorophyllide a [plastid]
   Genes: GLYMA.18G049400 or GLYMA.11G201500 or GLYMA.19G123800 or GLYMA.03G119500

226. RXN1F-72 (RXN1F_72_p)
   NADPH [mitochondrion] + H+ [plastid] + 2,4-divinyl protochlorophyllide a [plastid] -> NADP [plastid] + protochlorophyllide a [plastid]

227. RXN1F-10 (RXN1F_10_p)
   NADPH [mitochondrion] + H+ [plastid] + protochlorophyllide a [plastid] -> NADP [plastid] + chlorophyllide a [plastid]
   Genes: GLYMA.12G222200 or GLYMA.06G247100 or GLYMA.12G150400

228. chlorophyllide-a monooxygenase (RXN_7676_p)
   NADPH [mitochondrion] + 2 H+ [plastid] + oxygen [plastid] + chlorophyllide a [plastid] -> NADP [plastid] + H2O [plastid] + 71-hydroxychlorophyllide a [plastid]
   Genes: GLYMA.15G215900 or GLYMA.04G249400 or GLYMA.06G113500 or GLYMA.13G078400 or GLYMA.14G150600

229. 71-hydroxychlorophyllide a monooxygenase (RXN_7677_p)
   NADPH [mitochondrion] + H+ [plastid] + oxygen [plastid] + 71-hydroxychlorophyllide a [plastid] -> NADP [plastid] + 2 H2O [plastid] + chlorophyllide b [plastid]
   Genes: GLYMA.15G215900 or GLYMA.04G249400 or GLYMA.06G113500 or GLYMA.13G078400 or GLYMA.14G150600

230. RXN-5682 (RXN_5682_p)
   NADP [plastid] + L-arogenate [plastid] -> NADPH [mitochondrion] + CARBON-DIOXIDE_p [plastid] + L-Tyrosine [plastid]
   Genes: GLYMA.13G095900 or GLYMA.18G023100 or GLYMA.11G233900 or GLYMA.13G055500 or GLYMA.17G122300 or GLYMA.05G014000 or GLYMA.14G125400 or GLYMA.14G055300

231. TYR_pc
   L-Tyrosine [plastid] <-> L-Tyrosine [cytosol]

232. RXN_6903_p
   NADPH [mitochondrion] + H+ [plastid] + succinate semialdehyde [plastid] -> NADP [plastid] + 4-hydroxybutanoate [plastid]

233. RXN-7658 (RXN_7658_p)
   NADPH [mitochondrion] + H+ [plastid] + geranylgeranyl diphosphate [plastid] -> NADP [plastid] + dihydrogeranylgeranyl-PP [plastid]

234. RXN-7659 (RXN_7659_p)
   NADPH [mitochondrion] + H+ [plastid] + dihydrogeranylgeranyl-PP [plastid] -> NADP [plastid] + tetrahydrogeranylgeranyl-PP [plastid]

235. RXN-7660 (RXN_7660_p)
   NADPH [mitochondrion] + H+ [plastid] + tetrahydrogeranylgeranyl-PP [plastid] -> NADP [plastid] + phytyl diphosphate [plastid]

236. RXN-7678 (RXN_7678_NADP_p)
   NADPH [mitochondrion] + CHLOROPHYLL-B_p [plastid] -> NADP [plastid] + 71-hydroxychlorophyll a [plastid]
   Genes: GLYMA.15G215900 or GLYMA.07G085700 or GLYMA.09G191200

237. RXN_7978_p
   NADPH [mitochondrion] + H+ [plastid] + oxygen [plastid] + zeaxanthin [plastid] -> NADP [plastid] + H2O [plastid] + antheraxanthin [plastid]
   Genes: GLYMA.04G180600 or GLYMA.20G058100 or GLYMA.02G289400 or GLYMA.09G098900 or GLYMA.14G153300 or GLYMA.17G075800 or GLYMA.01G186200 or GLYMA.17G174500 or GLYMA.09G000600 or GLYMA.14G025600 or GLYMA.15G205900 or GLYMA.13G155200 or GLYMA.11G055700

238. RXN_7979_p
   NADPH [mitochondrion] + H+ [plastid] + oxygen [plastid] + antheraxanthin [plastid] -> NADP [plastid] + H2O [plastid] + violaxanthin [plastid]
   Genes: GLYMA.04G180600 or GLYMA.20G058100 or GLYMA.02G289400 or GLYMA.09G098900 or GLYMA.14G153300 or GLYMA.17G075800 or GLYMA.01G186200 or GLYMA.17G174500 or GLYMA.09G000600 or GLYMA.14G025600 or GLYMA.15G205900 or GLYMA.13G155200 or GLYMA.11G055700

239. acetoacetyl-[acyl-carrier protein] reductase (RXN_9514_p)
   NADPH [mitochondrion] + H+ [plastid] + an acetoacetyl-[acp] [plastid] -> NADP [plastid] + a (R)-3-hydroxybutanoyl-[acp] [plastid]

240. 3-hydroxyhexanoyl-[acyl-carrier protein] reductase (RXN_9518_p)
   NADPH [mitochondrion] + H+ [plastid] + a 3-oxo-hexanoyl-[acp] [plastid] -> NADP [plastid] + an (R)-3-hydroxyhexanoyl-[acp] [plastid]

241. 3-oxo-octanoyl-[acyl-carrier protein] reductase (RXN_9524_p)
   NADPH [mitochondrion] + H+ [plastid] + a 3-oxo-octanoyl-[acp] [plastid] -> NADP [plastid] + a (R)-3-hydroxyoctanoyl-[acp] [plastid]

242. 3-oxo-decanoyl-[acyl-carrier protein] reductase (RXN_9528_p)
   NADPH [mitochondrion] + H+ [plastid] + a 3-oxo-decanoyl-[acp] [plastid] -> NADP [plastid] + an (R)-3-hydroxydecanoyl-[acp] [plastid]

243. 3-oxo-dodecanoyl-[acyl-carrier protein] reductase (RXN_9532_p)
   NADPH [mitochondrion] + H+ [plastid] + a 3-oxo-dodecanoyl-[acp] [plastid] -> NADP [plastid] + a (R)-3-hydroxydodecanoyl-[acp] [plastid]

244. 3-oxo-meristoyl-[acyl-carrier protein] reductase (RXN_9536_p)
   NADPH [mitochondrion] + H+ [plastid] + a 3-oxo-myristoyl-[acp] [plastid] -> NADP [plastid] + an (3R)-3-hydroxymyristoyl-[acp] [plastid]

245. 3-oxo-palmitoyl-[acyl-carrier protein] reductase (RXN_9540_p)
   NADPH [mitochondrion] + H+ [plastid] + a 3-oxo-palmitoyl-[acp] [plastid] -> NADP [plastid] + an (R)-3-hydroxypalmitoyl-[acp] [plastid]

246. RXN_9633_p
   NADPH [mitochondrion] + H+ [plastid] + 3-oxo-stearoyl-ACPs_p [plastid] -> NADP [plastid] + R-3-hydroxystearoyl-ACPs_p [plastid]

247. RXN0-884 (RXN0_884_NADP_p)
   NADPH [mitochondrion] + H+ [plastid] + 1-hydroxy-2-methyl-2-(E)-butenyl 4-diphosphate [plastid] -> NADP [plastid] + H2O [plastid] + dimethylallyl diphosphate [plastid]
   Genes: GLYMA.12G046000 or GLYMA.11G120900

248. S_ALLANTOIN_xc
   S-ALLANTOIN_x [peroxisome] <-> S-ALLANTOIN_c [cytosol]

249. SAM_SHAC_pc
   S-adenosyl-L-homocysteine [cytosol] + S-adenosyl-L-methionine [plastid] <-> S-adenosyl-L-methionine [cytosol] + S-adenosyl-L-homocysteine [plastid]

250. SER_mc
   L-Serine [mitochondrion] <-> L-Serine [cytosol]

251. SER_pc
   L-Serine [plastid] <-> L-Serine [cytosol]

252. SER_xc
   L-Serine [peroxisome] <-> L-Serine [cytosol]

253. SHIKIMATE-5-DEHYDROGENASE-RXN (SHIKIMATE_5_DEHYDROGENASE_RXN_p)
   NADPH [mitochondrion] + H+ [plastid] + 3-dehydroshikimate [plastid] -> NADP [plastid] + shikimate [plastid]
   Genes: GLYMA.19G239800 or GLYMA.20G230300 or GLYMA.03G242400 or GLYMA.01G082200 or GLYMA.08G264000

254. SO3_xc
   Sulfite [peroxisome] <-> Sulfite [cytosol]

255. SO4_pc
   Sulfate [plastid] <-> sulfate [cytosol]

256. SO4_xc
   Sulfate [peroxisome] <-> sulfate [cytosol]

257. SULFATE_vc
   Sulfate [vacuole] <-> sulfate [cytosol]

258. Stearate (Stearate_pc)
   stearate [plastid] <-> stearate [cytosol]

259. STEARIC (STEARIC_ACID_xc)
   H2O [cytosol] + ATP [cytosol] + stearate [cytosol] -> H+ [cytosol] + phosphate [cytosol] + ADP [cytosol] + stearate [peroxisome]

260. THF_mc
   Tetrahydrofolate [mitochondrion] <-> Tetrahydrofolate [cytosol]

261. THF_pc
   Tetrahydrofolate [plastid] <-> Tetrahydrofolate [cytosol]

262. THIOREDOXIN-REDUCT-NADPH-RXN (THIOREDOXIN_REDUCT_NADPH_RXN_p)
   NADPH [mitochondrion] + H+ [plastid] + an oxidized thioredoxin [plastid] -> NADP [plastid] + a reduced thioredoxin [plastid]
   Genes: GLYMA.15G168700 or GLYMA.01G119900 or GLYMA.18G285200 or GLYMA.10G021200 or GLYMA.16G052800 or GLYMA.16G072400 or GLYMA.10G021000 or GLYMA.13G216300 or GLYMA.02G153100 or GLYMA.15G096700 or GLYMA.13G234500 or GLYMA.19G096600 or GLYMA.05G142700 or GLYMA.02G153000 or GLYMA.01G170900 or GLYMA.02G096300 or GLYMA.03G210400 or GLYMA.06G269000 or GLYMA.10G021100 or GLYMA.18G240400 or GLYMA.03G210100 or GLYMA.10G021300 or GLYMA.07G250600 or GLYMA.06G287000 or GLYMA.19G207600 or GLYMA.19G207700 or GLYMA.15G194800 or GLYMA.09G062300 or GLYMA.07G250500 or GLYMA.02G153200 or GLYMA.13G216200 or GLYMA.10G020900 or GLYMA.15G096600 or GLYMA.15G078600 or GLYMA.13G128900 or GLYMA.09G252200 or GLYMA.03G210500 or GLYMA.19G207400 or GLYMA.09G087000 or GLYMA.19G207300 or GLYMA.12G119200 or GLYMA.03G210200 or GLYMA.10G041900 or GLYMA.11G072200 or GLYMA.17G023900 or GLYMA.10G113100 or GLYMA.01G156600 or GLYMA.11G088200 or GLYMA.02G185300 or GLYMA.16G113100

263. THR_pc
   L-Threonine [plastid] <-> L-Threonine [cytosol]

264. TMP_mc
   dTMP [mitochondrion] <-> dTMP [cytosol]

265. TRP_pc
   L-Tryptophan [plastid] <-> L-Tryptophan [cytosol]

266. UBIQUINONE_UBIQUINOL_mc
   an ubiquinone [mitochondrion] + an ubiquinol [cytosol] <-> an ubiquinol [mitochondrion] + an ubiquinone [cytosol]

267. URATE_xc
   Urate [peroxisome] <-> Urate [cytosol]

268. UREA_mc
   Urea [mitochondrion] <-> urea [cytosol]

269. UREA_vc
   urea [cytosol] <-> Urea [vacuole]

270. UTP_pc
   UTP [plastid] <-> UTP [cytosol]

271. VAL_mc
   L-Valine [mitochondrion] <-> L-Valine [cytosol]

272. VAL_pc
   L-Valine [plastid] <-> L-Valine [cytosol]

273. X5P_Pi_pc
   D-xylulose 5-phosphate [plastid] + phosphate [cytosol] <-> phosphate [plastid] + D-xylulose 5-phosphate [cytosol]

274. Mg2_p
   Mg+2_p [plastid] <-> Mg+2_c [cytosol]